Nucleotide salvage pathway in Bacteroides fragilis CL03T00C08
Subsystem of AGORA2 Bacteroides fragilis CL03T00C08, a genome-scale metabolic model of Bacteroides fragilis CL03T00C08, version 2.01. It holds 4 reactions and 7 genes.

1. Adenine Phosphoribosyltransferase, EC 2.4.2.7, 2.4.2.8
   Adenine + 5-Phospho-alpha-D-ribose 1-diphosphate → AMP + Diphosphate  (cytosol)
   Genes: WP_005783703.1 or HMPREF1066_RS20320
   Rhea 16612; KEGG R00190; MetaNetX MNXR95482

2. Guanine Phosphoribosyltransferase, EC 2.4.2.22, 2.4.2.7, 2.4.2.8
   Guanine + 5-Phospho-alpha-D-ribose 1-diphosphate → GMP + Diphosphate  (cytosol)
   Genes: HMPREF1066_RS15785
   Rhea 25427; KEGG R01229; MetaNetX MNXR100409

3. Hypoxanthine Phosphoribosyltransferase (Hypoxanthine), EC 2.4.2.8
   Hypoxanthine + 5-Phospho-alpha-D-ribose 1-diphosphate → IMP + Diphosphate  (cytosol)
   Genes: HMPREF1066_RS15785
   Rhea 17976; KEGG R01132; MetaNetX MNXR100752

4. uracil phosphoribosyltransferase, EC 2.4.2.9
   5-Phospho-alpha-D-ribose 1-diphosphate + uracil → Diphosphate + UMP  (cytosol)
   Genes: unknown gene and (WP_005791972.1_A or HMPREF1066_RS00265 or HMPREF1066_RS00335 or WP_005791972.1_B)
   KEGG R00966; MetaNetX MNXR105142

Genes: WP_005783703.1, HMPREF1066_RS20320, HMPREF1066_RS15785, WP_005791972.1_A, HMPREF1066_RS00265, HMPREF1066_RS00335, WP_005791972.1_B